Glycerophospholipid metabolism in Saccharomyces cerevisiae S288C (part 1 of 3)
Subsystem of Model Exported from COBRA Toolbox (hongzhonglu/yeast_GEM_multi_omics_analysis), a genome-scale metabolic model of Saccharomyces cerevisiae S288C. It holds 356 reactions and 23 genes.

reaction | equation | compartment | EC | gene rule | PMID
choline kinase | ATP + choline → ADP + choline phosphate + H+ | cytoplasm | - | CKI1 [YLR133W] | -
ethanolamine kinase | ATP + ethanolamine → ADP + H+ + O-phosphoethanolamine | cytoplasm | - | EKI1 [YDR147W] or CKI1 [YLR133W] | -
phosphoethanolamine cytidyltransferase | CTP + H+ + O-phosphoethanolamine → CDP-ethanolamine + diphosphate | cytoplasm | - | ECT1 [YGR007W] | -
glycerol-3-phosphate dehydrogenase (NAD) | dihydroxyacetone phosphate + H+ + NADH → glycerol 3-phosphate + NAD | cytoplasm | - | GPD1 [YDL022W] or GPD2 [YOL059W] | -
glycerol-3-phosphate dehydrogenase (NAD) | dihydroxyacetone phosphate + H+ + NADH → glycerol 3-phosphate + NAD | cytoplasm | - | GPD2 [YOL059W] | -
acyl dhap reductase (16:0), ER membrane | H+ + NADPH + acylglycerone phosphate (16:0) → NADP(+) + 1-acyl-sn-glycerol 3-phosphate (16:0) | cytoplasm | - | AYR1 [YIL124W] | -
acyl dhap reductase (16:1), ER membrane | H+ + NADPH + acylglycerone phosphate (16:1) → NADP(+) + 1-acyl-sn-glycerol 3-phosphate (16:1) | cytoplasm | - | AYR1 [YIL124W] | -
acyl dhap reductase (18:0), ER membrane | H+ + NADPH + acylglycerone phosphate (18:0) → NADP(+) + 1-acyl-sn-glycerol 3-phosphate (18:0) | cytoplasm | - | AYR1 [YIL124W] | -
acyl dhap reductase (18:1), ER membrane | H+ + NADPH + acylglycerone phosphate (18:1) → NADP(+) + 1-acyl-sn-glycerol 3-phosphate (18:1) | cytoplasm | - | AYR1 [YIL124W] | -
acyl dhap reductase (16:0), lipid particle | H+ + acylglycerone phosphate (16:0) + NADPH → 1-acyl-sn-glycerol 3-phosphate (16:0) + NADP(+) | cytoplasm | - | AYR1 [YIL124W] | -
acyl dhap reductase (16:1), lipid particle | H+ + acylglycerone phosphate (16:1) + NADPH → 1-acyl-sn-glycerol 3-phosphate (16:1) + NADP(+) | cytoplasm | - | AYR1 [YIL124W] | -
acyl dhap reductase (18:0), lipid particle | H+ + acylglycerone phosphate (18:0) + NADPH → 1-acyl-sn-glycerol 3-phosphate (18:0) + NADP(+) | cytoplasm | - | AYR1 [YIL124W] | -
acyl dhap reductase (18:1), lipid particle | H+ + acylglycerone phosphate (18:1) + NADPH → 1-acyl-sn-glycerol 3-phosphate (18:1) + NADP(+) | cytoplasm | - | AYR1 [YIL124W] | -
CDP-diacylglycerol synthase (1-16:0, 2-16:1), mitochondrial membrane | phosphatidate (1-16:0, 2-16:1) + CTP + H+ ⇌ diphosphate + CDP-diacylglycerol (1-16:0, 2-16:1) | cytoplasm | - | CDS1 [YBR029C] | -
CL synthase (1-16:0, 2-16:1, 3-16:0, 4-16:1), mitochondrial membrane | CDP-diacylglycerol (1-16:0, 2-16:1) + phosphatidylglycerol (1-16:0, 2-16:1) → 2 H+ + CMP + cardiolipin (1-16:0, 2-16:1, 3-16:0, 4-16:1) | cytoplasm | - | CRD1 [YDL142C] | -
CL synthase (1-16:0, 2-16:1, 3-16:1, 4-16:1), mitochondrial membrane | CDP-diacylglycerol (1-16:0, 2-16:1) + phosphatidylglycerol (1-16:1, 2-16:1) → 2 H+ + CMP + cardiolipin (1-16:0, 2-16:1, 3-16:1, 4-16:1) | cytoplasm | - | CRD1 [YDL142C] | -
MLCL (1-16:0, 2-16:1, 4-16:1):PC (1-16:0, 2-16:1) acyltransferase, mitochondrial membrane | monolysocardiolipin (1-16:0, 2-16:1, 4-16:1) + phosphatidylcholine (1-16:0, 2-16:1) ⇌ cardiolipin (1-16:0, 2-16:1, 3-16:1, 4-16:1) + 1-acylglycerophosphocholine (16:0) | cytoplasm | - | TAZ1 [YPR140W] | -
MLCL (1-16:0, 2-16:1, 4-16:1):PC (1-16:1, 2-16:1) acyltransferase, mitochondrial membrane | monolysocardiolipin (1-16:0, 2-16:1, 4-16:1) + phosphatidylcholine (1-16:1, 2-16:1) ⇌ cardiolipin (1-16:0, 2-16:1, 3-16:1, 4-16:1) + 1-acylglycerophosphocholine (16:1) | cytoplasm | - | TAZ1 [YPR140W] | -
MLCL (1-16:0, 2-16:1, 4-16:1):PC (1-18:0, 2-16:1) acyltransferase, mitochondrial membrane | monolysocardiolipin (1-16:0, 2-16:1, 4-16:1) + phosphatidylcholine (1-18:0, 2-16:1) ⇌ cardiolipin (1-16:0, 2-16:1, 3-16:1, 4-16:1) + 1-acylglycerophosphocholine (18:0) | cytoplasm | - | TAZ1 [YPR140W] | -
MLCL (1-16:0, 2-16:1, 4-16:1):PC (1-18:1, 2-16:1) acyltransferase, mitochondrial membrane | monolysocardiolipin (1-16:0, 2-16:1, 4-16:1) + phosphatidylcholine (1-18:1, 2-16:1) ⇌ cardiolipin (1-16:0, 2-16:1, 3-16:1, 4-16:1) + 1-acylglycerophosphocholine (18:1) | cytoplasm | - | TAZ1 [YPR140W] | -
MLCL (2-16:1, 3-16:0, 4-16:1):PC (1-18:1, 2-16:1) acyltransferase, mitochondrial membrane | monolysocardiolipin (2-16:1, 3-16:0, 4-16:1) + phosphatidylcholine (1-18:1, 2-16:1) ⇌ cardiolipin (1-16:1, 2-16:1, 3-16:0, 4-16:1) + 1-acylglycerophosphocholine (18:1) | cytoplasm | - | TAZ1 [YPR140W] | -
MLCL (2-16:1, 3-16:0, 4-16:1):PC (1-16:0, 2-16:1) acyltransferase, mitochondrial membrane | monolysocardiolipin (2-16:1, 3-16:0, 4-16:1) + phosphatidylcholine (1-16:0, 2-16:1) ⇌ cardiolipin (1-16:1, 2-16:1, 3-16:0, 4-16:1) + 1-acylglycerophosphocholine (16:0) | cytoplasm | - | TAZ1 [YPR140W] | -
MLCL (2-16:1, 3-16:0, 4-16:1):PC (1-16:1, 2-16:1) acyltransferase, mitochondrial membrane | monolysocardiolipin (2-16:1, 3-16:0, 4-16:1) + phosphatidylcholine (1-16:1, 2-16:1) ⇌ cardiolipin (1-16:1, 2-16:1, 3-16:0, 4-16:1) + 1-acylglycerophosphocholine (16:1) | cytoplasm | - | TAZ1 [YPR140W] | -
MLCL (2-16:1, 3-16:0, 4-16:1):PC (1-18:0, 2-16:1) acyltransferase, mitochondrial membrane | monolysocardiolipin (2-16:1, 3-16:0, 4-16:1) + phosphatidylcholine (1-18:0, 2-16:1) ⇌ cardiolipin (1-16:1, 2-16:1, 3-16:0, 4-16:1) + 1-acylglycerophosphocholine (18:0) | cytoplasm | - | TAZ1 [YPR140W] | -
MLCL (2-16:1, 3-16:0, 4-16:1):PC (1-18:0, 2-18:1) acyltransferase, mitochondrial membrane | monolysocardiolipin (2-16:1, 3-16:0, 4-16:1) + phosphatidylcholine (1-18:0, 2-18:1) ⇌ cardiolipin (1-18:1, 2-16:1, 3-16:0, 4-16:1) + 1-acylglycerophosphocholine (18:0) | cytoplasm | - | TAZ1 [YPR140W] | -
MLCL (2-16:1, 3-16:0, 4-16:1):PC (1-16:0, 2-18:1) acyltransferase, mitochondrial membrane | monolysocardiolipin (2-16:1, 3-16:0, 4-16:1) + phosphatidylcholine (1-16:0, 2-18:1) ⇌ cardiolipin (1-18:1, 2-16:1, 3-16:0, 4-16:1) + 1-acylglycerophosphocholine (16:0) | cytoplasm | - | TAZ1 [YPR140W] | -
MLCL (2-16:1, 3-16:0, 4-16:1):PC (1-16:1, 2-18:1) acyltransferase, mitochondrial membrane | monolysocardiolipin (2-16:1, 3-16:0, 4-16:1) + phosphatidylcholine (1-16:1, 2-18:1) ⇌ cardiolipin (1-18:1, 2-16:1, 3-16:0, 4-16:1) + 1-acylglycerophosphocholine (16:1) | cytoplasm | - | TAZ1 [YPR140W] | -
MLCL (2-16:1, 3-16:0, 4-16:1):PC (1-18:1, 2-18:1) acyltransferase, mitochondrial membrane | monolysocardiolipin (2-16:1, 3-16:0, 4-16:1) + phosphatidylcholine (1-18:1, 2-18:1) ⇌ cardiolipin (1-18:1, 2-16:1, 3-16:0, 4-16:1) + 1-acylglycerophosphocholine (18:1) | cytoplasm | - | TAZ1 [YPR140W] | -
MLCL (2-16:1, 3-16:1, 4-16:1):PC (1-18:1, 2-16:1) acyltransferase, mitochondrial membrane | monolysocardiolipin (2-16:1, 3-16:1, 4-16:1) + phosphatidylcholine (1-18:1, 2-16:1) ⇌ cardiolipin (1-16:1, 2-16:1, 3-16:1, 4-16:1) + 1-acylglycerophosphocholine (18:1) | cytoplasm | - | TAZ1 [YPR140W] | -
MLCL (2-16:1, 3-16:1, 4-16:1):PC (1-16:0, 2-16:1) acyltransferase, mitochondrial membrane | monolysocardiolipin (2-16:1, 3-16:1, 4-16:1) + phosphatidylcholine (1-16:0, 2-16:1) ⇌ cardiolipin (1-16:1, 2-16:1, 3-16:1, 4-16:1) + 1-acylglycerophosphocholine (16:0) | cytoplasm | - | TAZ1 [YPR140W] | -
MLCL (2-16:1, 3-16:1, 4-16:1):PC (1-16:1, 2-16:1) acyltransferase, mitochondrial membrane | monolysocardiolipin (2-16:1, 3-16:1, 4-16:1) + phosphatidylcholine (1-16:1, 2-16:1) ⇌ cardiolipin (1-16:1, 2-16:1, 3-16:1, 4-16:1) + 1-acylglycerophosphocholine (16:1) | cytoplasm | - | TAZ1 [YPR140W] | -
MLCL (2-16:1, 3-16:1, 4-16:1):PC (1-18:0, 2-16:1) acyltransferase, mitochondrial membrane | monolysocardiolipin (2-16:1, 3-16:1, 4-16:1) + phosphatidylcholine (1-18:0, 2-16:1) ⇌ cardiolipin (1-16:1, 2-16:1, 3-16:1, 4-16:1) + 1-acylglycerophosphocholine (18:0) | cytoplasm | - | TAZ1 [YPR140W] | -
MLCL (1-16:1, 2-16:1, 4-16:1):PC (1-16:0, 2-16:1) acyltransferase, mitochondrial membrane | monolysocardiolipin (1-16:1, 2-16:1, 4-16:1) + phosphatidylcholine (1-16:0, 2-16:1) ⇌ cardiolipin (1-16:1, 2-16:1, 3-16:1, 4-16:1) + 1-acylglycerophosphocholine (16:0) | cytoplasm | - | TAZ1 [YPR140W] | -
MLCL (1-16:1, 2-16:1, 4-16:1):PC (1-16:1, 2-16:1) acyltransferase, mitochondrial membrane | monolysocardiolipin (1-16:1, 2-16:1, 4-16:1) + phosphatidylcholine (1-16:1, 2-16:1) ⇌ cardiolipin (1-16:1, 2-16:1, 3-16:1, 4-16:1) + 1-acylglycerophosphocholine (16:1) | cytoplasm | - | TAZ1 [YPR140W] | -
MLCL (1-16:1, 2-16:1, 4-16:1):PC (1-18:0, 2-16:1) acyltransferase, mitochondrial membrane | monolysocardiolipin (1-16:1, 2-16:1, 4-16:1) + phosphatidylcholine (1-18:0, 2-16:1) ⇌ cardiolipin (1-16:1, 2-16:1, 3-16:1, 4-16:1) + 1-acylglycerophosphocholine (18:0) | cytoplasm | - | TAZ1 [YPR140W] | -
MLCL (1-16:1, 2-16:1, 4-16:1):PC (1-18:1, 2-16:1) acyltransferase, mitochondrial membrane | monolysocardiolipin (1-16:1, 2-16:1, 4-16:1) + phosphatidylcholine (1-18:1, 2-16:1) ⇌ cardiolipin (1-16:1, 2-16:1, 3-16:1, 4-16:1) + 1-acylglycerophosphocholine (18:1) | cytoplasm | - | TAZ1 [YPR140W] | -
MLCL (2-16:1, 3-16:1, 4-16:1):PC (1-18:1, 2-18:1) acyltransferase, mitochondrial membrane | monolysocardiolipin (2-16:1, 3-16:1, 4-16:1) + phosphatidylcholine (1-18:1, 2-18:1) ⇌ cardiolipin (1-18:1, 2-16:1, 3-16:1, 4-16:1) + 1-acylglycerophosphocholine (18:1) | cytoplasm | - | TAZ1 [YPR140W] | -
MLCL (2-16:1, 3-16:1, 4-16:1):PC (1-16:0, 2-18:1) acyltransferase, mitochondrial membrane | monolysocardiolipin (2-16:1, 3-16:1, 4-16:1) + phosphatidylcholine (1-16:0, 2-18:1) ⇌ cardiolipin (1-18:1, 2-16:1, 3-16:1, 4-16:1) + 1-acylglycerophosphocholine (16:0) | cytoplasm | - | TAZ1 [YPR140W] | -
MLCL (2-16:1, 3-16:1, 4-16:1):PC (1-16:1, 2-18:1) acyltransferase, mitochondrial membrane | monolysocardiolipin (2-16:1, 3-16:1, 4-16:1) + phosphatidylcholine (1-16:1, 2-18:1) ⇌ cardiolipin (1-18:1, 2-16:1, 3-16:1, 4-16:1) + 1-acylglycerophosphocholine (16:1) | cytoplasm | - | TAZ1 [YPR140W] | -
MLCL (2-16:1, 3-16:1, 4-16:1):PC (1-18:0, 2-18:1) acyltransferase, mitochondrial membrane | monolysocardiolipin (2-16:1, 3-16:1, 4-16:1) + phosphatidylcholine (1-18:0, 2-18:1) ⇌ cardiolipin (1-18:1, 2-16:1, 3-16:1, 4-16:1) + 1-acylglycerophosphocholine (18:0) | cytoplasm | - | TAZ1 [YPR140W] | -
MLCL (1-18:1, 2-16:1, 4-16:1):PC (1-16:0, 2-16:1) acyltransferase, mitochondrial membrane | monolysocardiolipin (1-18:1, 2-16:1, 4-16:1) + phosphatidylcholine (1-16:0, 2-16:1) ⇌ cardiolipin (1-18:1, 2-16:1, 3-16:1, 4-16:1) + 1-acylglycerophosphocholine (16:0) | cytoplasm | - | TAZ1 [YPR140W] | -
MLCL (1-18:1, 2-16:1, 4-16:1):PC (1-16:1, 2-16:1) acyltransferase, mitochondrial membrane | monolysocardiolipin (1-18:1, 2-16:1, 4-16:1) + phosphatidylcholine (1-16:1, 2-16:1) ⇌ cardiolipin (1-18:1, 2-16:1, 3-16:1, 4-16:1) + 1-acylglycerophosphocholine (16:1) | cytoplasm | - | TAZ1 [YPR140W] | -
MLCL (1-18:1, 2-16:1, 4-16:1):PC (1-18:0, 2-16:1) acyltransferase, mitochondrial membrane | monolysocardiolipin (1-18:1, 2-16:1, 4-16:1) + phosphatidylcholine (1-18:0, 2-16:1) ⇌ cardiolipin (1-18:1, 2-16:1, 3-16:1, 4-16:1) + 1-acylglycerophosphocholine (18:0) | cytoplasm | - | TAZ1 [YPR140W] | -
MLCL (1-18:1, 2-16:1, 4-16:1):PC (1-18:1, 2-16:1) acyltransferase, mitochondrial membrane | monolysocardiolipin (1-18:1, 2-16:1, 4-16:1) + phosphatidylcholine (1-18:1, 2-16:1) ⇌ cardiolipin (1-18:1, 2-16:1, 3-16:1, 4-16:1) + 1-acylglycerophosphocholine (18:1) | cytoplasm | - | TAZ1 [YPR140W] | -
MLCL (2-16:1, 3-18:0, 4-16:1):PC (1-18:1, 2-16:1) acyltransferase, mitochondrial membrane | monolysocardiolipin (2-16:1, 3-18:0, 4-16:1) + phosphatidylcholine (1-18:1, 2-16:1) ⇌ cardiolipin (1-16:1, 2-16:1, 3-18:0, 4-16:1) + 1-acylglycerophosphocholine (18:1) | cytoplasm | - | TAZ1 [YPR140W] | -
MLCL (2-16:1, 3-18:0, 4-16:1):PC (1-16:0, 2-16:1) acyltransferase, mitochondrial membrane | monolysocardiolipin (2-16:1, 3-18:0, 4-16:1) + phosphatidylcholine (1-16:0, 2-16:1) ⇌ cardiolipin (1-16:1, 2-16:1, 3-18:0, 4-16:1) + 1-acylglycerophosphocholine (16:0) | cytoplasm | - | TAZ1 [YPR140W] | -
MLCL (2-16:1, 3-18:0, 4-16:1):PC (1-16:1, 2-16:1) acyltransferase, mitochondrial membrane | monolysocardiolipin (2-16:1, 3-18:0, 4-16:1) + phosphatidylcholine (1-16:1, 2-16:1) ⇌ cardiolipin (1-16:1, 2-16:1, 3-18:0, 4-16:1) + 1-acylglycerophosphocholine (16:1) | cytoplasm | - | TAZ1 [YPR140W] | -
MLCL (2-16:1, 3-18:0, 4-16:1):PC (1-18:0, 2-16:1) acyltransferase, mitochondrial membrane | monolysocardiolipin (2-16:1, 3-18:0, 4-16:1) + phosphatidylcholine (1-18:0, 2-16:1) ⇌ cardiolipin (1-16:1, 2-16:1, 3-18:0, 4-16:1) + 1-acylglycerophosphocholine (18:0) | cytoplasm | - | TAZ1 [YPR140W] | -
MLCL (2-16:1, 3-18:0, 4-16:1):PC (1-18:0, 2-18:1) acyltransferase, mitochondrial membrane | monolysocardiolipin (2-16:1, 3-18:0, 4-16:1) + phosphatidylcholine (1-18:0, 2-18:1) ⇌ cardiolipin (1-18:1, 2-16:1, 3-18:0, 4-16:1) + 1-acylglycerophosphocholine (18:0) | cytoplasm | - | TAZ1 [YPR140W] | -
MLCL (2-16:1, 3-18:0, 4-16:1):PC (1-16:0, 2-18:1) acyltransferase, mitochondrial membrane | monolysocardiolipin (2-16:1, 3-18:0, 4-16:1) + phosphatidylcholine (1-16:0, 2-18:1) ⇌ cardiolipin (1-18:1, 2-16:1, 3-18:0, 4-16:1) + 1-acylglycerophosphocholine (16:0) | cytoplasm | - | TAZ1 [YPR140W] | -
MLCL (2-16:1, 3-18:0, 4-16:1):PC (1-16:1, 2-18:1) acyltransferase, mitochondrial membrane | monolysocardiolipin (2-16:1, 3-18:0, 4-16:1) + phosphatidylcholine (1-16:1, 2-18:1) ⇌ cardiolipin (1-18:1, 2-16:1, 3-18:0, 4-16:1) + 1-acylglycerophosphocholine (16:1) | cytoplasm | - | TAZ1 [YPR140W] | -
MLCL (2-16:1, 3-18:0, 4-16:1):PC (1-18:1, 2-18:1) acyltransferase, mitochondrial membrane | monolysocardiolipin (2-16:1, 3-18:0, 4-16:1) + phosphatidylcholine (1-18:1, 2-18:1) ⇌ cardiolipin (1-18:1, 2-16:1, 3-18:0, 4-16:1) + 1-acylglycerophosphocholine (18:1) | cytoplasm | - | TAZ1 [YPR140W] | -
MLCL (2-16:1, 3-18:1, 4-16:1):PC (1-18:1, 2-16:1) acyltransferase, mitochondrial membrane | monolysocardiolipin (2-16:1, 3-18:1, 4-16:1) + phosphatidylcholine (1-18:1, 2-16:1) ⇌ cardiolipin (1-16:1, 2-16:1, 3-18:1, 4-16:1) + 1-acylglycerophosphocholine (18:1) | cytoplasm | - | TAZ1 [YPR140W] | -
MLCL (2-16:1, 3-18:1, 4-16:1):PC (1-16:0, 2-16:1) acyltransferase, mitochondrial membrane | monolysocardiolipin (2-16:1, 3-18:1, 4-16:1) + phosphatidylcholine (1-16:0, 2-16:1) ⇌ cardiolipin (1-16:1, 2-16:1, 3-18:1, 4-16:1) + 1-acylglycerophosphocholine (16:0) | cytoplasm | - | TAZ1 [YPR140W] | -
MLCL (2-16:1, 3-18:1, 4-16:1):PC (1-16:1, 2-16:1) acyltransferase, mitochondrial membrane | monolysocardiolipin (2-16:1, 3-18:1, 4-16:1) + phosphatidylcholine (1-16:1, 2-16:1) ⇌ cardiolipin (1-16:1, 2-16:1, 3-18:1, 4-16:1) + 1-acylglycerophosphocholine (16:1) | cytoplasm | - | TAZ1 [YPR140W] | -
MLCL (2-16:1, 3-18:1, 4-16:1):PC (1-18:0, 2-16:1) acyltransferase, mitochondrial membrane | monolysocardiolipin (2-16:1, 3-18:1, 4-16:1) + phosphatidylcholine (1-18:0, 2-16:1) ⇌ cardiolipin (1-16:1, 2-16:1, 3-18:1, 4-16:1) + 1-acylglycerophosphocholine (18:0) | cytoplasm | - | TAZ1 [YPR140W] | -
MLCL (1-16:1, 2-16:1, 4-16:1):PC (1-16:0, 2-18:1) acyltransferase, mitochondrial membrane | monolysocardiolipin (1-16:1, 2-16:1, 4-16:1) + phosphatidylcholine (1-16:0, 2-18:1) ⇌ cardiolipin (1-16:1, 2-16:1, 3-18:1, 4-16:1) + 1-acylglycerophosphocholine (16:0) | cytoplasm | - | TAZ1 [YPR140W] | -
MLCL (1-16:1, 2-16:1, 4-16:1):PC (1-16:1, 2-18:1) acyltransferase, mitochondrial membrane | monolysocardiolipin (1-16:1, 2-16:1, 4-16:1) + phosphatidylcholine (1-16:1, 2-18:1) ⇌ cardiolipin (1-16:1, 2-16:1, 3-18:1, 4-16:1) + 1-acylglycerophosphocholine (16:1) | cytoplasm | - | TAZ1 [YPR140W] | -
MLCL (1-16:1, 2-16:1, 4-16:1):PC (1-18:0, 2-18:1) acyltransferase, mitochondrial membrane | monolysocardiolipin (1-16:1, 2-16:1, 4-16:1) + phosphatidylcholine (1-18:0, 2-18:1) ⇌ cardiolipin (1-16:1, 2-16:1, 3-18:1, 4-16:1) + 1-acylglycerophosphocholine (18:0) | cytoplasm | - | TAZ1 [YPR140W] | -
MLCL (1-16:1, 2-16:1, 4-16:1):PC (1-18:1, 2-18:1) acyltransferase, mitochondrial membrane | monolysocardiolipin (1-16:1, 2-16:1, 4-16:1) + phosphatidylcholine (1-18:1, 2-18:1) ⇌ cardiolipin (1-16:1, 2-16:1, 3-18:1, 4-16:1) + 1-acylglycerophosphocholine (18:1) | cytoplasm | - | TAZ1 [YPR140W] | -
MLCL (2-16:1, 3-18:1, 4-16:1):PC (1-18:1, 2-18:1) acyltransferase, mitochondrial membrane | monolysocardiolipin (2-16:1, 3-18:1, 4-16:1) + phosphatidylcholine (1-18:1, 2-18:1) ⇌ cardiolipin (1-18:1, 2-16:1, 3-18:1, 4-16:1) + 1-acylglycerophosphocholine (18:1) | cytoplasm | - | TAZ1 [YPR140W] | -
MLCL (2-16:1, 3-18:1, 4-16:1):PC (1-16:0, 2-18:1) acyltransferase, mitochondrial membrane | monolysocardiolipin (2-16:1, 3-18:1, 4-16:1) + phosphatidylcholine (1-16:0, 2-18:1) ⇌ cardiolipin (1-18:1, 2-16:1, 3-18:1, 4-16:1) + 1-acylglycerophosphocholine (16:0) | cytoplasm | - | TAZ1 [YPR140W] | -
MLCL (2-16:1, 3-18:1, 4-16:1):PC (1-16:1, 2-18:1) acyltransferase, mitochondrial membrane | monolysocardiolipin (2-16:1, 3-18:1, 4-16:1) + phosphatidylcholine (1-16:1, 2-18:1) ⇌ cardiolipin (1-18:1, 2-16:1, 3-18:1, 4-16:1) + 1-acylglycerophosphocholine (16:1) | cytoplasm | - | TAZ1 [YPR140W] | -
MLCL (2-16:1, 3-18:1, 4-16:1):PC (1-18:0, 2-18:1) acyltransferase, mitochondrial membrane | monolysocardiolipin (2-16:1, 3-18:1, 4-16:1) + phosphatidylcholine (1-18:0, 2-18:1) ⇌ cardiolipin (1-18:1, 2-16:1, 3-18:1, 4-16:1) + 1-acylglycerophosphocholine (18:0) | cytoplasm | - | TAZ1 [YPR140W] | -
MLCL (1-18:1, 2-16:1, 4-16:1):PC (1-16:0, 2-18:1) acyltransferase, mitochondrial membrane | monolysocardiolipin (1-18:1, 2-16:1, 4-16:1) + phosphatidylcholine (1-16:0, 2-18:1) ⇌ cardiolipin (1-18:1, 2-16:1, 3-18:1, 4-16:1) + 1-acylglycerophosphocholine (16:0) | cytoplasm | - | TAZ1 [YPR140W] | -
MLCL (1-18:1, 2-16:1, 4-16:1):PC (1-16:1, 2-18:1) acyltransferase, mitochondrial membrane | monolysocardiolipin (1-18:1, 2-16:1, 4-16:1) + phosphatidylcholine (1-16:1, 2-18:1) ⇌ cardiolipin (1-18:1, 2-16:1, 3-18:1, 4-16:1) + 1-acylglycerophosphocholine (16:1) | cytoplasm | - | TAZ1 [YPR140W] | -
MLCL (1-18:1, 2-16:1, 4-16:1):PC (1-18:0, 2-18:1) acyltransferase, mitochondrial membrane | monolysocardiolipin (1-18:1, 2-16:1, 4-16:1) + phosphatidylcholine (1-18:0, 2-18:1) ⇌ cardiolipin (1-18:1, 2-16:1, 3-18:1, 4-16:1) + 1-acylglycerophosphocholine (18:0) | cytoplasm | - | TAZ1 [YPR140W] | -
MLCL (1-18:1, 2-16:1, 4-16:1):PC (1-18:1, 2-18:1) acyltransferase, mitochondrial membrane | monolysocardiolipin (1-18:1, 2-16:1, 4-16:1) + phosphatidylcholine (1-18:1, 2-18:1) ⇌ cardiolipin (1-18:1, 2-16:1, 3-18:1, 4-16:1) + 1-acylglycerophosphocholine (18:1) | cytoplasm | - | TAZ1 [YPR140W] | -
MLCL (2-16:1, 3-16:0, 4-18:1):PC (1-18:1, 2-16:1) acyltransferase, mitochondrial membrane | monolysocardiolipin (2-16:1, 3-16:0, 4-18:1) + phosphatidylcholine (1-18:1, 2-16:1) ⇌ cardiolipin (1-16:1, 2-16:1, 3-16:0, 4-18:1) + 1-acylglycerophosphocholine (18:1) | cytoplasm | - | TAZ1 [YPR140W] | -
MLCL (2-16:1, 3-16:0, 4-18:1):PC (1-16:0, 2-16:1) acyltransferase, mitochondrial membrane | monolysocardiolipin (2-16:1, 3-16:0, 4-18:1) + phosphatidylcholine (1-16:0, 2-16:1) ⇌ cardiolipin (1-16:1, 2-16:1, 3-16:0, 4-18:1) + 1-acylglycerophosphocholine (16:0) | cytoplasm | - | TAZ1 [YPR140W] | -
MLCL (2-16:1, 3-16:0, 4-18:1):PC (1-16:1, 2-16:1) acyltransferase, mitochondrial membrane | monolysocardiolipin (2-16:1, 3-16:0, 4-18:1) + phosphatidylcholine (1-16:1, 2-16:1) ⇌ cardiolipin (1-16:1, 2-16:1, 3-16:0, 4-18:1) + 1-acylglycerophosphocholine (16:1) | cytoplasm | - | TAZ1 [YPR140W] | -
MLCL (2-16:1, 3-16:0, 4-18:1):PC (1-18:0, 2-16:1) acyltransferase, mitochondrial membrane | monolysocardiolipin (2-16:1, 3-16:0, 4-18:1) + phosphatidylcholine (1-18:0, 2-16:1) ⇌ cardiolipin (1-16:1, 2-16:1, 3-16:0, 4-18:1) + 1-acylglycerophosphocholine (18:0) | cytoplasm | - | TAZ1 [YPR140W] | -
MLCL (2-16:1, 3-16:0, 4-18:1):PC (1-18:0, 2-18:1) acyltransferase, mitochondrial membrane | monolysocardiolipin (2-16:1, 3-16:0, 4-18:1) + phosphatidylcholine (1-18:0, 2-18:1) ⇌ cardiolipin (1-18:1, 2-16:1, 3-16:0, 4-18:1) + 1-acylglycerophosphocholine (18:0) | cytoplasm | - | TAZ1 [YPR140W] | -
CL (1-18:1, 2-16:1, 3-16:0, 4-18:1) phospholipase (3-position), mitochondrial membrane | H2O + cardiolipin (1-18:1, 2-16:1, 3-16:0, 4-18:1) → H+ + palmitate + monolysocardiolipin (1-18:1, 2-16:1, 4-18:1) | cytoplasm | - | CLD1 [YGR110W] | -
MLCL (1-18:1, 2-16:1, 4-18:1):PC (1-16:0, 2-16:1) acyltransferase, mitochondrial membrane | monolysocardiolipin (1-18:1, 2-16:1, 4-18:1) + phosphatidylcholine (1-16:0, 2-16:1) ⇌ cardiolipin (1-18:1, 2-16:1, 3-16:1, 4-18:1) + 1-acylglycerophosphocholine (16:0) | cytoplasm | - | TAZ1 [YPR140W] | -
MLCL (2-16:1, 3-16:1, 4-18:1):PC (1-16:0, 2-18:1) acyltransferase, mitochondrial membrane | monolysocardiolipin (2-16:1, 3-16:1, 4-18:1) + phosphatidylcholine (1-16:0, 2-18:1) ⇌ cardiolipin (1-18:1, 2-16:1, 3-16:1, 4-18:1) + 1-acylglycerophosphocholine (16:0) | cytoplasm | - | TAZ1 [YPR140W] | -
MLCL (2-16:1, 3-16:1, 4-18:1):PC (1-16:1, 2-18:1) acyltransferase, mitochondrial membrane | monolysocardiolipin (2-16:1, 3-16:1, 4-18:1) + phosphatidylcholine (1-16:1, 2-18:1) ⇌ cardiolipin (1-18:1, 2-16:1, 3-16:1, 4-18:1) + 1-acylglycerophosphocholine (16:1) | cytoplasm | - | TAZ1 [YPR140W] | -
MLCL (2-16:1, 3-16:1, 4-18:1):PC (1-18:0, 2-18:1) acyltransferase, mitochondrial membrane | monolysocardiolipin (2-16:1, 3-16:1, 4-18:1) + phosphatidylcholine (1-18:0, 2-18:1) ⇌ cardiolipin (1-18:1, 2-16:1, 3-16:1, 4-18:1) + 1-acylglycerophosphocholine (18:0) | cytoplasm | - | TAZ1 [YPR140W] | -
MLCL (2-16:1, 3-16:1, 4-18:1):PC (1-18:1, 2-18:1) acyltransferase, mitochondrial membrane | monolysocardiolipin (2-16:1, 3-16:1, 4-18:1) + phosphatidylcholine (1-18:1, 2-18:1) ⇌ cardiolipin (1-18:1, 2-16:1, 3-16:1, 4-18:1) + 1-acylglycerophosphocholine (18:1) | cytoplasm | - | TAZ1 [YPR140W] | -
MLCL (1-18:1, 2-16:1, 4-18:1):PC (1-16:1, 2-16:1) acyltransferase, mitochondrial membrane | monolysocardiolipin (1-18:1, 2-16:1, 4-18:1) + phosphatidylcholine (1-16:1, 2-16:1) ⇌ cardiolipin (1-18:1, 2-16:1, 3-16:1, 4-18:1) + 1-acylglycerophosphocholine (16:1) | cytoplasm | - | TAZ1 [YPR140W] | -
MLCL (1-18:1, 2-16:1, 4-18:1):PC (1-18:0, 2-16:1) acyltransferase, mitochondrial membrane | monolysocardiolipin (1-18:1, 2-16:1, 4-18:1) + phosphatidylcholine (1-18:0, 2-16:1) ⇌ cardiolipin (1-18:1, 2-16:1, 3-16:1, 4-18:1) + 1-acylglycerophosphocholine (18:0) | cytoplasm | - | TAZ1 [YPR140W] | -
MLCL (1-18:1, 2-16:1, 4-18:1):PC (1-18:1, 2-16:1) acyltransferase, mitochondrial membrane | monolysocardiolipin (1-18:1, 2-16:1, 4-18:1) + phosphatidylcholine (1-18:1, 2-16:1) ⇌ cardiolipin (1-18:1, 2-16:1, 3-16:1, 4-18:1) + 1-acylglycerophosphocholine (18:1) | cytoplasm | - | TAZ1 [YPR140W] | -
MLCL (2-16:1, 3-16:0, 4-18:1):PC (1-18:1, 2-18:1) acyltransferase, mitochondrial membrane | monolysocardiolipin (2-16:1, 3-16:0, 4-18:1) + phosphatidylcholine (1-18:1, 2-18:1) ⇌ cardiolipin (1-18:1, 2-16:1, 3-16:0, 4-18:1) + 1-acylglycerophosphocholine (18:1) | cytoplasm | - | TAZ1 [YPR140W] | -
MLCL (2-16:1, 3-16:0, 4-18:1):PC (1-16:0, 2-18:1) acyltransferase, mitochondrial membrane | monolysocardiolipin (2-16:1, 3-16:0, 4-18:1) + phosphatidylcholine (1-16:0, 2-18:1) ⇌ cardiolipin (1-18:1, 2-16:1, 3-16:0, 4-18:1) + 1-acylglycerophosphocholine (16:0) | cytoplasm | - | TAZ1 [YPR140W] | -
MLCL (2-16:1, 3-16:0, 4-18:1):PC (1-16:1, 2-18:1) acyltransferase, mitochondrial membrane | monolysocardiolipin (2-16:1, 3-16:0, 4-18:1) + phosphatidylcholine (1-16:1, 2-18:1) ⇌ cardiolipin (1-18:1, 2-16:1, 3-16:0, 4-18:1) + 1-acylglycerophosphocholine (16:1) | cytoplasm | - | TAZ1 [YPR140W] | -
MLCL (2-16:1, 3-16:1, 4-18:1):PC (1-16:1, 2-16:1) acyltransferase, mitochondrial membrane | monolysocardiolipin (2-16:1, 3-16:1, 4-18:1) + phosphatidylcholine (1-16:1, 2-16:1) ⇌ cardiolipin (1-16:1, 2-16:1, 3-16:1, 4-18:1) + 1-acylglycerophosphocholine (16:1) | cytoplasm | - | TAZ1 [YPR140W] | -
MLCL (2-16:1, 3-16:1, 4-18:1):PC (1-16:0, 2-16:1) acyltransferase, mitochondrial membrane | monolysocardiolipin (2-16:1, 3-16:1, 4-18:1) + phosphatidylcholine (1-16:0, 2-16:1) ⇌ cardiolipin (1-16:1, 2-16:1, 3-16:1, 4-18:1) + 1-acylglycerophosphocholine (16:0) | cytoplasm | - | TAZ1 [YPR140W] | -
MLCL (2-16:1, 3-16:1, 4-18:1):PC (1-18:0, 2-16:1) acyltransferase, mitochondrial membrane | monolysocardiolipin (2-16:1, 3-16:1, 4-18:1) + phosphatidylcholine (1-18:0, 2-16:1) ⇌ cardiolipin (1-16:1, 2-16:1, 3-16:1, 4-18:1) + 1-acylglycerophosphocholine (18:0) | cytoplasm | - | TAZ1 [YPR140W] | -
MLCL (2-16:1, 3-16:1, 4-18:1):PC (1-18:1, 2-16:1) acyltransferase, mitochondrial membrane | monolysocardiolipin (2-16:1, 3-16:1, 4-18:1) + phosphatidylcholine (1-18:1, 2-16:1) ⇌ cardiolipin (1-16:1, 2-16:1, 3-16:1, 4-18:1) + 1-acylglycerophosphocholine (18:1) | cytoplasm | - | TAZ1 [YPR140W] | -
MLCL (1-16:1, 2-16:1, 4-18:1):PC (1-16:0, 2-16:1) acyltransferase, mitochondrial membrane | monolysocardiolipin (1-16:1, 2-16:1, 4-18:1) + phosphatidylcholine (1-16:0, 2-16:1) ⇌ cardiolipin (1-16:1, 2-16:1, 3-16:1, 4-18:1) + 1-acylglycerophosphocholine (16:0) | cytoplasm | - | TAZ1 [YPR140W] | -
MLCL (1-16:1, 2-16:1, 4-18:1):PC (1-16:1, 2-16:1) acyltransferase, mitochondrial membrane | monolysocardiolipin (1-16:1, 2-16:1, 4-18:1) + phosphatidylcholine (1-16:1, 2-16:1) ⇌ cardiolipin (1-16:1, 2-16:1, 3-16:1, 4-18:1) + 1-acylglycerophosphocholine (16:1) | cytoplasm | - | TAZ1 [YPR140W] | -
MLCL (1-16:1, 2-16:1, 4-18:1):PC (1-18:0, 2-16:1) acyltransferase, mitochondrial membrane | monolysocardiolipin (1-16:1, 2-16:1, 4-18:1) + phosphatidylcholine (1-18:0, 2-16:1) ⇌ cardiolipin (1-16:1, 2-16:1, 3-16:1, 4-18:1) + 1-acylglycerophosphocholine (18:0) | cytoplasm | - | TAZ1 [YPR140W] | -
MLCL (1-16:1, 2-16:1, 4-18:1):PC (1-18:1, 2-16:1) acyltransferase, mitochondrial membrane | monolysocardiolipin (1-16:1, 2-16:1, 4-18:1) + phosphatidylcholine (1-18:1, 2-16:1) ⇌ cardiolipin (1-16:1, 2-16:1, 3-16:1, 4-18:1) + 1-acylglycerophosphocholine (18:1) | cytoplasm | - | TAZ1 [YPR140W] | -
MLCL (2-18:1, 3-16:0, 4-16:1):PC (1-18:1, 2-16:1) acyltransferase, mitochondrial membrane | monolysocardiolipin (2-18:1, 3-16:0, 4-16:1) + phosphatidylcholine (1-18:1, 2-16:1) ⇌ cardiolipin (1-16:1, 2-18:1, 3-16:0, 4-16:1) + 1-acylglycerophosphocholine (18:1) | cytoplasm | - | TAZ1 [YPR140W] | -
MLCL (2-18:1, 3-16:0, 4-16:1):PC (1-16:0, 2-16:1) acyltransferase, mitochondrial membrane | monolysocardiolipin (2-18:1, 3-16:0, 4-16:1) + phosphatidylcholine (1-16:0, 2-16:1) ⇌ cardiolipin (1-16:1, 2-18:1, 3-16:0, 4-16:1) + 1-acylglycerophosphocholine (16:0) | cytoplasm | - | TAZ1 [YPR140W] | -
MLCL (2-18:1, 3-16:0, 4-16:1):PC (1-16:1, 2-16:1) acyltransferase, mitochondrial membrane | monolysocardiolipin (2-18:1, 3-16:0, 4-16:1) + phosphatidylcholine (1-16:1, 2-16:1) ⇌ cardiolipin (1-16:1, 2-18:1, 3-16:0, 4-16:1) + 1-acylglycerophosphocholine (16:1) | cytoplasm | - | TAZ1 [YPR140W] | -
MLCL (2-18:1, 3-16:0, 4-16:1):PC (1-18:0, 2-16:1) acyltransferase, mitochondrial membrane | monolysocardiolipin (2-18:1, 3-16:0, 4-16:1) + phosphatidylcholine (1-18:0, 2-16:1) ⇌ cardiolipin (1-16:1, 2-18:1, 3-16:0, 4-16:1) + 1-acylglycerophosphocholine (18:0) | cytoplasm | - | TAZ1 [YPR140W] | -
MLCL (2-18:1, 3-16:0, 4-16:1):PC (1-18:0, 2-18:1) acyltransferase, mitochondrial membrane | monolysocardiolipin (2-18:1, 3-16:0, 4-16:1) + phosphatidylcholine (1-18:0, 2-18:1) ⇌ 1-acylglycerophosphocholine (18:0) + cardiolipin (1-18:1, 2-18:1, 3-16:0, 4-16:1) | cytoplasm | - | TAZ1 [YPR140W] | -
MLCL (2-18:1, 3-16:1, 4-16:1):PC (1-18:0, 2-16:1) acyltransferase, mitochondrial membrane | monolysocardiolipin (2-18:1, 3-16:1, 4-16:1) + phosphatidylcholine (1-18:0, 2-16:1) ⇌ cardiolipin (1-16:1, 2-18:1, 3-16:1, 4-16:1) + 1-acylglycerophosphocholine (18:0) | cytoplasm | - | TAZ1 [YPR140W] | -
MLCL (2-18:1, 3-16:1, 4-16:1):PC (1-16:0, 2-16:1) acyltransferase, mitochondrial membrane | monolysocardiolipin (2-18:1, 3-16:1, 4-16:1) + phosphatidylcholine (1-16:0, 2-16:1) ⇌ cardiolipin (1-16:1, 2-18:1, 3-16:1, 4-16:1) + 1-acylglycerophosphocholine (16:0) | cytoplasm | - | TAZ1 [YPR140W] | -
MLCL (2-18:1, 3-16:1, 4-16:1):PC (1-16:1, 2-16:1) acyltransferase, mitochondrial membrane | monolysocardiolipin (2-18:1, 3-16:1, 4-16:1) + phosphatidylcholine (1-16:1, 2-16:1) ⇌ cardiolipin (1-16:1, 2-18:1, 3-16:1, 4-16:1) + 1-acylglycerophosphocholine (16:1) | cytoplasm | - | TAZ1 [YPR140W] | -
MLCL (2-18:1, 3-16:1, 4-16:1):PC (1-18:1, 2-16:1) acyltransferase, mitochondrial membrane | monolysocardiolipin (2-18:1, 3-16:1, 4-16:1) + phosphatidylcholine (1-18:1, 2-16:1) ⇌ cardiolipin (1-16:1, 2-18:1, 3-16:1, 4-16:1) + 1-acylglycerophosphocholine (18:1) | cytoplasm | - | TAZ1 [YPR140W] | -
MLCL (1-16:1, 2-18:1, 4-16:1):PC (1-16:0, 2-16:1) acyltransferase, mitochondrial membrane | monolysocardiolipin (1-16:1, 2-18:1, 4-16:1) + phosphatidylcholine (1-16:0, 2-16:1) ⇌ cardiolipin (1-16:1, 2-18:1, 3-16:1, 4-16:1) + 1-acylglycerophosphocholine (16:0) | cytoplasm | - | TAZ1 [YPR140W] | -
MLCL (1-16:1, 2-18:1, 4-16:1):PC (1-16:1, 2-16:1) acyltransferase, mitochondrial membrane | monolysocardiolipin (1-16:1, 2-18:1, 4-16:1) + phosphatidylcholine (1-16:1, 2-16:1) ⇌ cardiolipin (1-16:1, 2-18:1, 3-16:1, 4-16:1) + 1-acylglycerophosphocholine (16:1) | cytoplasm | - | TAZ1 [YPR140W] | -
MLCL (1-16:1, 2-18:1, 4-16:1):PC (1-18:0, 2-16:1) acyltransferase, mitochondrial membrane | monolysocardiolipin (1-16:1, 2-18:1, 4-16:1) + phosphatidylcholine (1-18:0, 2-16:1) ⇌ cardiolipin (1-16:1, 2-18:1, 3-16:1, 4-16:1) + 1-acylglycerophosphocholine (18:0) | cytoplasm | - | TAZ1 [YPR140W] | -
MLCL (1-16:1, 2-18:1, 4-16:1):PC (1-18:1, 2-16:1) acyltransferase, mitochondrial membrane | monolysocardiolipin (1-16:1, 2-18:1, 4-16:1) + phosphatidylcholine (1-18:1, 2-16:1) ⇌ cardiolipin (1-16:1, 2-18:1, 3-16:1, 4-16:1) + 1-acylglycerophosphocholine (18:1) | cytoplasm | - | TAZ1 [YPR140W] | -
MLCL (2-18:1, 3-16:0, 4-16:1):PC (1-18:1, 2-18:1) acyltransferase, mitochondrial membrane | monolysocardiolipin (2-18:1, 3-16:0, 4-16:1) + phosphatidylcholine (1-18:1, 2-18:1) ⇌ 1-acylglycerophosphocholine (18:1) + cardiolipin (1-18:1, 2-18:1, 3-16:0, 4-16:1) | cytoplasm | - | TAZ1 [YPR140W] | -
MLCL (2-18:1, 3-16:1, 4-16:1):PC (1-18:1, 2-18:1) acyltransferase, mitochondrial membrane | monolysocardiolipin (2-18:1, 3-16:1, 4-16:1) + phosphatidylcholine (1-18:1, 2-18:1) ⇌ 1-acylglycerophosphocholine (18:1) + cardiolipin (1-18:1, 2-18:1, 3-16:1, 4-16:1) | cytoplasm | - | TAZ1 [YPR140W] | -
MLCL (2-18:1, 3-18:0, 4-16:1):PC (1-18:1, 2-16:1) acyltransferase, mitochondrial membrane | monolysocardiolipin (2-18:1, 3-18:0, 4-16:1) + phosphatidylcholine (1-18:1, 2-16:1) ⇌ cardiolipin (1-16:1, 2-18:1, 3-18:0, 4-16:1) + 1-acylglycerophosphocholine (18:1) | cytoplasm | - | TAZ1 [YPR140W] | -
MLCL (2-18:1, 3-18:0, 4-16:1):PC (1-16:0, 2-16:1) acyltransferase, mitochondrial membrane | monolysocardiolipin (2-18:1, 3-18:0, 4-16:1) + phosphatidylcholine (1-16:0, 2-16:1) ⇌ cardiolipin (1-16:1, 2-18:1, 3-18:0, 4-16:1) + 1-acylglycerophosphocholine (16:0) | cytoplasm | - | TAZ1 [YPR140W] | -